One subsystem of Lactobacillus paracasei strain DPC2071 (Tjmoutinho/Lactobacillus), a genome-scale metabolic model of Lacticaseibacillus paracasei: 3 reactions and 3 genes.
The model file names no subsystems; reactions are grouped by the subsystem or pathway that their identifiers have in BiGG, VMH, KEGG or MetaCyc, so a group may be only a fragment of its pathway.

- D-Mucic acid -> H2O + 5-Dehydro-4-deoxy-D-glucarate in the cytosol. galactarate hydro-lyase (5-dehydro-4-deoxy-D-glucarate-forming) (EC 4.2.1.42), encoded by 1597__SBML_DOTrSBML_DOT__peg_._2121.
- H2O + L-Ascorbate 6-phosphate -> 3-keto-L-gulonate-6-phosphate in the cytosol. L-ascorbate 6-phosphate lactonase (EC 3.1.1.-), encoded by 1597__SBML_DOTrSBML_DOT__peg_._2761.
- Phosphate + H+ + GDP-L-galactose <-> GDP + L-Galactose 1-phosphate in the cytosol. rxn07493 (EC 2.7.7.-, 2.7.7.69), encoded by 1597__SBML_DOTrSBML_DOT__peg_._1435.

Genes: 1597__SBML_DOTrSBML_DOT__peg_._2121, 1597__SBML_DOTrSBML_DOT__peg_._2761, 1597__SBML_DOTrSBML_DOT__peg_._1435

Subsystem: Ascorbate and aldarate metabolism